Metabolic pathways - Campylobacter fetus subsp. venerealis cfvi03/293 (part 4 of 5)
KEGG pathway cfv01100
Organism: Campylobacter fetus subsp. venerealis cfvi03/293 (Prokaryotes > Bacteria > Campylobacterota > Campylobacter)
The steps and any description are KEGG's general ones. This genome's genes are matched to them by orthology.

Thiamine salvage pathway, HMP/HET => TMP (module M00899, partly present)
Step 4: 4-Amino-5-hydroxymethyl-2-methylpyrimidine diphosphate + 4-Methyl-5-(2-phosphooxyethyl)thiazole <=> Thiamin monophosphate. 4-Amino-5-hydroxymethyl-2-methylpyrimidine diphosphate + 4-Methyl-5-(2-phosphooxyethyl)thiazole <=> Diphosphate + Thiamin monophosphate (R03223, EC 2.5.1.3). Catalysed by thiamine-phosphate pyrophosphorylase: CFVI03293_0974, thiE.

GDP-D-Rha4N biosynthesis, Fru-6P => GDP-D-Rha4N (module M01006, partly present)
Step 1: D-Fructose 6-phosphate <=> D-Mannose 6-phosphate. Reaction R00772. No gene is listed for this step.
Step 2: D-Mannose 6-phosphate <=> D-Mannose 1-phosphate (R01818, EC 5.4.2.8). Catalysed by phosphomannomutase / phosphoglucomutase: CFVI03293_0103.
Step 3: D-Mannose 1-phosphate <=> GDP-mannose. GTP + D-Mannose 1-phosphate <=> Diphosphate + GDP-mannose (R00885, EC 2.7.7.13). Catalysed by mannose-1-phosphate guanylyltransferase: CFVI03293_0104.
Step 4: GDP-mannose <=> GDP-4-dehydro-6-deoxy-D-mannose. Reaction R00888. No gene is listed for this step.
Step 5: GDP-4-dehydro-6-deoxy-D-mannose <=> GDP-4-amino-4,6-dideoxy-alpha-D-mannose. GDP-4-amino-4,6-dideoxy-alpha-D-mannose + 2-Oxoglutarate <=> GDP-4-dehydro-6-deoxy-D-mannose + L-Glutamate (R10460, EC 2.6.1.102). Catalysed by perosamine synthetase: CFVI03293_1627.

UDP-Glc biosynthesis, Glc => UDP-Glc (module M00549, partly present)
Step 1: alpha-D-Glucose <=> alpha-D-Glucose 6-phosphate. Reaction R01786 or R02189. No gene is listed for this step.
Step 2: alpha-D-Glucose 6-phosphate <=> D-Glucose 1-phosphate. D-Glucose 1-phosphate <=> alpha-D-Glucose 6-phosphate (R00959, EC 5.4.2.2). Catalysed by phosphomannomutase / phosphoglucomutase: CFVI03293_0103.
Step 3: D-Glucose 1-phosphate <=> UDP-glucose. UTP + D-Glucose 1-phosphate <=> Diphosphate + UDP-glucose (R00289, EC 2.7.7.9). Catalysed by UTP--glucose-1-phosphate uridylyltransferase: galU (CFVI03293_0078).

Guanine ribonucleotide degradation, GMP => Urate (module M00959, partly present)
Step 1: GMP <=> Guanosine. GMP + H2O <=> Guanosine + Orthophosphate (R01227, EC 3.1.3.5). Catalysed by 5'/3'-nucleotidase: surE; 5'-nucleotidase / UDP-sugar diphosphatase: ushA.
Step 2: Guanosine <=> Guanine. Guanosine + Orthophosphate <=> Guanine + alpha-D-Ribose 1-phosphate (R02147, EC 2.4.2.1). Catalysed by purine-nucleoside/S-methyl-5'-thioadenosine phosphorylase / adenosine deaminase: CFVI03293_1483.
Step 3: Guanine <=> Xanthine. Reaction R01676. No gene is listed for this step.
Step 4: Xanthine <=> Urate. Reaction R02103 or R02107. No gene is listed for this step.

GDP-DDmanHep biosynthesis, sedoheptulose-7P => GDP-DDmanHep (module M01028, partly present)
Step 1: Sedoheptulose 7-phosphate <=> D-glycero-alpha-D-manno-Heptose 7-phosphate (R09769, EC 5.3.1.28). Catalysed by D-sedoheptulose 7-phosphate isomerase: gmhA.
Step 2: D-glycero-alpha-D-manno-Heptose 7-phosphate <=> D-glycero-alpha-D-manno-Heptose 1,7-bisphosphate. Reaction R09770. No gene is listed for this step.
Step 3: D-glycero-alpha-D-manno-Heptose 1,7-bisphosphate <=> D-glycero-alpha-D-manno-Heptose 1-phosphate. D-glycero-alpha-D-manno-Heptose 1,7-bisphosphate + H2O <=> D-glycero-alpha-D-manno-Heptose 1-phosphate + Orthophosphate (R09771, EC 3.1.3.83). Catalysed by D-glycero-D-manno-heptose 1,7-bisphosphate phosphatase: gmhB.
Step 4: D-glycero-alpha-D-manno-Heptose 1-phosphate <=> GDP-D-glycero-alpha-D-manno-heptose. Reaction R09772. No gene is listed for this step.

UDP-GalNAcA biosynthesis, UDP-GlcNAc => UDP-GalNAcA (module M01036, partly present)
Step 1: UDP-N-acetyl-alpha-D-glucosamine <=> UDP-N-acetyl-2-amino-2-deoxy-D-glucuronate. UDP-N-acetyl-alpha-D-glucosamine + 2 NAD+ + H2O <=> UDP-N-acetyl-2-amino-2-deoxy-D-glucuronate + 2 NADH + 2 H+ (R00421, EC 1.1.1.136). Catalysed by UDP-N-acetyl-D-glucosamine/UDP-N-acetyl-D-galactosamine dehydrogenase: CFVI03293_1435.
Step 2: UDP-N-acetyl-2-amino-2-deoxy-D-glucuronate <=> UDP-N-acetyl-D-galactosaminuronic acid. Reaction R08706. No gene is listed for this step.
Step 3: From the substrate of step 1: UDP-N-acetyl-alpha-D-glucosamine <=> UDP-N-acetyl-D-galactosamine. Reaction R00418. No gene is listed for this step.
Step 4: UDP-N-acetyl-D-galactosamine <=> UDP-N-acetyl-D-galactosaminuronic acid. UDP-N-acetyl-D-galactosamine + 2 NAD+ + H2O <=> UDP-N-acetyl-D-galactosaminuronic acid + 2 NADH + 2 H+ (R06894, EC 1.1.1.-). Catalysed by UDP-N-acetyl-D-glucosamine/UDP-N-acetyl-D-galactosamine dehydrogenase: CFVI03293_1435.

Further reactions
- 3-Oxopropanoate <=> 3-Hydroxypropanoate. 3-Hydroxypropanoate + NADP+ <=> 3-Oxopropanoate + NADPH + H+ (R09289, EC 1.1.1.-). Catalysed by 3-hydroxy acid dehydrogenase / malonic semialdehyde reductase: CFVI03293_0780.
- 2-Hydroxymuconate <=> gamma-Oxalocrotonate (R03966, EC 5.3.2.6). Catalysed by 4-oxalocrotonate tautomerase: CFVI03293_0309, CFVI03293_1509.
- 2-Hydroxy-5-methyl-cis,cis-muconate <=> 2-Oxo-5-methyl-cis-muconate (R05389, EC 5.3.2.6). Catalysed by 4-oxalocrotonate tautomerase: CFVI03293_0309, CFVI03293_1509.
- 2-Oxoglutarate <=> L-Glutamate. L-Glutamate + NADP+ + H2O <=> 2-Oxoglutarate + Ammonia + NADPH + H+ (R00248, EC 1.4.1.13, 1.4.1.4). Catalysed by glutamate dehydrogenase (NADP+): gdhA (CFVI03293_1588); glutamate synthase (NADPH) large chain: gltB (CFVI03293_1521); glutamate synthase (NADPH) small chain: gltD (CFVI03293_1520).
- D-Erythrose 4-phosphate + Glycerone phosphate <=> Sedoheptulose 1,7-bisphosphate. Sedoheptulose 1,7-bisphosphate <=> Glycerone phosphate + D-Erythrose 4-phosphate (R01829, EC 4.1.2.13). Catalysed by fructose-bisphosphate aldolase, class II: fbaA.
- 6-(Hydroxymethyl)-7,8-dihydropterin <=> 6-Hydroxymethyl-7,8-dihydropterin diphosphate. ATP + 6-(Hydroxymethyl)-7,8-dihydropterin <=> AMP + 6-Hydroxymethyl-7,8-dihydropterin diphosphate (R03503, EC 2.7.6.3). Catalysed by 2-amino-4-hydroxy-6-hydroxymethyldihydropteridine diphosphokinase: folK (CFVI03293_1541).
- 6-(Hydroxymethyl)-7,8-dihydropterin <=> Dihydropteroate. 6-(Hydroxymethyl)-7,8-dihydropterin + 4-Aminobenzoate <=> Dihydropteroate + H2O (R03066, EC 2.5.1.15). Catalysed by dihydropteroate synthase: folP (CFVI03293_1110).
- 6-Hydroxymethyl-7,8-dihydropterin diphosphate <=> Dihydropteroate. 6-Hydroxymethyl-7,8-dihydropterin diphosphate + 4-Aminobenzoate <=> Diphosphate + Dihydropteroate (R03067, EC 2.5.1.15). Catalysed by dihydropteroate synthase: folP.
- Dihydropteroate <=> Dihydrofolate. ATP + Dihydropteroate + L-Glutamate <=> ADP + Orthophosphate + Dihydrofolate (R02237, EC 6.3.2.12, 6.3.2.17). Catalysed by dihydrofolate synthase / folylpolyglutamate synthase: folC (CFVI03293_0701).
- L-Methionine <=> S-Adenosyl-L-methionine. Orthophosphate + Diphosphate + S-Adenosyl-L-methionine <=> ATP + L-Methionine + H2O (R00177, EC 2.5.1.6). Catalysed by S-adenosylmethionine synthetase: metK (CFVI03293_0688).
- 5'-Methylthioadenosine <=> 5-Methylthio-D-ribose. 5'-Methylthioadenosine + H2O <=> Adenine + 5-Methylthio-D-ribose (R01401, EC 3.2.2.9). Catalysed by adenosylhomocysteine/aminodeoxyfutalosine nucleosidase: pfs.
- 5'-Methylthioadenosine <=> S-Methyl-5-thio-D-ribose 1-phosphate. 5'-Methylthioadenosine + Orthophosphate <=> Adenine + S-Methyl-5-thio-D-ribose 1-phosphate (R01402, EC 2.4.2.28). Catalysed by purine-nucleoside/S-methyl-5'-thioadenosine phosphorylase / adenosine deaminase: CFVI03293_1483.
- trans-Anhydromevalonate 5-phosphate <=> Isopentenyl phosphate. trans-Anhydromevalonate 5-phosphate <=> Isopentenyl phosphate + CO2 (R12895, EC 4.1.1.126). Catalysed by flavin prenyltransferase: ubiX (CFVI03293_1686).
- 5-Oxopentanoate <=> Glutarate. 5-Oxopentanoate + NAD+ + H2O <=> Glutarate + NADH + H+ (R02401, EC 1.2.1.20). Catalysed by succinate-semialdehyde dehydrogenase / glutarate-semialdehyde dehydrogenase: gabD (CFVI03293_0837).
- alpha-D-Glucose 6-phosphate <=> beta-D-Glucose 6-phosphate (R02739, EC 5.3.1.9). Catalysed by glucose-6-phosphate isomerase: pgi.
- 2-Phosphoglycolate <=> Glycolate. 2-Phosphoglycolate + H2O <=> Glycolate + Orthophosphate (R01334, EC 3.1.3.18). Catalysed by phosphoglycolate phosphatase: CFVI03293_0389, CFVI03293_0839.
- Glycolate + Oxygen <=> Glyoxylate + Hydrogen peroxide (R00475, EC 1.1.3.15). Catalysed by glycolate dehydrogenase FAD-linked subunit: CFVI03293_0661; glycolate dehydrogenase iron-sulfur subunit: CFVI03293_1599.
- D-Ribulose 1-phosphate <=> Glycerone phosphate. D-Ribulose 1-phosphate <=> Glycerone phosphate + Glycolaldehyde (R12696, EC 4.1.2.17). Catalysed by L-fuculose-phosphate aldolase: CFVI03293_0566.
- Demethylmenaquinol <=> Menaquinol. Demethylmenaquinol + S-Adenosyl-L-methionine <=> Menaquinol + S-Adenosyl-L-homocysteine (R09736, EC 2.1.1.163). Catalysed by demethylmenaquinone methyltransferase / 2-methoxy-6-polyprenyl-1,4-benzoquinol methylase: ubiE (CFVI03293_0256).
- 4-Hydroxybenzoate + all-trans-Polyprenyl diphosphate <=> 4-Hydroxy-3-polyprenylbenzoate. all-trans-Polyprenyl diphosphate + 4-Hydroxybenzoate <=> 4-Hydroxy-3-polyprenylbenzoate + Diphosphate (R05000, EC 2.5.1.39). Catalysed by 4-hydroxybenzoate polyprenyltransferase: ubiA (CFVI03293_0218).
- 4-Hydroxy-3-polyprenylbenzoate <=> 2-Polyprenylphenol. 2-Polyprenylphenol + CO2 <=> 4-Hydroxy-3-polyprenylbenzoate (R04985, EC 4.1.1.98). Catalysed by 4-hydroxy-3-polyprenylbenzoate decarboxylase: menA (CFVI03293_0587); flavin prenyltransferase: ubiX.
- 2-Methoxy-6-all-trans-polyprenyl-1,4-benzoquinol <=> 5-Methoxy-2-methyl-3-(all-trans-polyprenyl)benzene-1,4-diol. S-Adenosyl-L-methionine + 2-Methoxy-6-all-trans-polyprenyl-1,4-benzoquinol <=> S-Adenosyl-L-homocysteine + 5-Methoxy-2-methyl-3-(all-trans-polyprenyl)benzene-1,4-diol (R09737, EC 2.1.1.201). Catalysed by demethylmenaquinone methyltransferase / 2-methoxy-6-polyprenyl-1,4-benzoquinol methylase: ubiE.
- Coproporphyrin III <=> Fe-coproporphyrin III. Fe-coproporphyrin III + 2 H+ <=> Coproporphyrin III + Fe2+ (R11329, EC 4.99.1.9). Catalysed by protoporphyrin/coproporphyrin ferrochelatase: hemH.
- (Z)-But-2-ene-1,2,3-tricarboxylate <=> (2S,3R)-3-Hydroxybutane-1,2,3-tricarboxylate. (2S,3R)-3-Hydroxybutane-1,2,3-tricarboxylate <=> (Z)-But-2-ene-1,2,3-tricarboxylate + H2O (R04425, EC 4.2.1.99). Catalysed by aconitate hydratase 2 / 2-methylisocitrate dehydratase: acnB.
- L-Leucine <=> 4-Methyl-2-oxopentanoate. L-Leucine + 2-Oxoglutarate <=> 4-Methyl-2-oxopentanoate + L-Glutamate (R01090, EC 2.6.1.42). Catalysed by branched-chain amino acid aminotransferase: ilvE.
- Oxaloacetate <=> L-Aspartate. L-Aspartate + 2-Oxoglutarate <=> Oxaloacetate + L-Glutamate (R00355, EC 2.6.1.1). Catalysed by aspartate aminotransferase: aspB.
- Anthraniloyl-CoA <=> 2-Methylquinolin-4-ol. Anthraniloyl-CoA + 2 Malonyl-CoA <=> 2-Methylquinolin-4-ol + 3 CO2 + 3 CoA (R12049, EC 2.3.1.-). Catalysed by acyl carrier protein: acpP1 (CFVI03293_1401).
- Indoleglycerol phosphate <=> Indole. Indoleglycerol phosphate <=> Indole + D-Glyceraldehyde 3-phosphate (R02340, EC 4.2.1.20). Catalysed by tryptophan synthase alpha chain: trpA; tryptophan synthase beta chain: trpB.
- Hydroxylamine <=> Nitrite. Hydroxylamine + H2O + 4 Ferricytochrome c <=> Nitrite + 4 Ferrocytochrome c + 5 H+ (R10164, EC 1.7.2.6). Catalysed by hydroxylamine dehydrogenase: CFVI03293_0949.
- L-Histidine <=> Urocanate. L-Histidine <=> Urocanate + Ammonia (R01168, EC 4.3.1.3). Catalysed by histidine ammonia-lyase: CFVI03293_0135.
- L-Threonine <=> 2-Oxobutanoate. L-Threonine <=> 2-Oxobutanoate + Ammonia (R00996, EC 4.3.1.19). Catalysed by threonine dehydratase: ilvA (CFVI03293_0710).
- S-Adenosyl-L-homocysteine <=> S-Ribosyl-L-homocysteine. S-Adenosyl-L-homocysteine + H2O <=> S-Ribosyl-L-homocysteine + Adenine (R00194, EC 3.2.2.9). Catalysed by adenosylhomocysteine/aminodeoxyfutalosine nucleosidase: pfs.
- S-Ribosyl-L-homocysteine <=> L-Homocysteine. S-Ribosyl-L-homocysteine <=> (S)-4,5-Dihydroxypentane-2,3-dione + L-Homocysteine (R01291, EC 4.4.1.21). Catalysed by S-ribosylhomocysteine lyase: luxS (CFVI03293_0113).
- 7,8-Dihydroneopterin 3'-triphosphate <=> 6-Pyruvoyltetrahydropterin. 7,8-Dihydroneopterin 3'-triphosphate <=> 6-Pyruvoyltetrahydropterin + Triphosphate (R04286, EC 4.2.3.12). Catalysed by 6-pyruvoyltetrahydropterin/6-carboxytetrahydropterin synthase: queD.
- 6-Amino-6-deoxyfutalosine <=> Futalosine. 6-Amino-6-deoxyfutalosine + H2O <=> Futalosine + Ammonia (R10695, EC 3.5.4.40). Catalysed by aminodeoxyfutalosine deaminase: CFVI03293_1538.
- Ammonia <=> L-Glutamine. ATP + L-Glutamate + Ammonia <=> ADP + Orthophosphate + L-Glutamine (R00253, EC 6.3.1.2). Catalysed by glutamine synthetase: glnA (CFVI03293_1010).
- (2R)-3-Sulfolactate <=> 3-Sulfopyruvate. (2R)-3-Sulfolactate + NAD+ <=> 3-Sulfopyruvate + NADH + H+ (R07136, EC 1.1.1.37). Catalysed by malate dehydrogenase: mdh.
- D-Altronate <=> 2-Dehydro-3-deoxy-D-gluconate. D-Altronate <=> 2-Dehydro-3-deoxy-D-gluconate + H2O (R01540, EC 4.2.1.7). Catalysed by altronate dehydratase large subunit: uxaA (CFVI03293_1019).
- 1-Dephospho-KDO2-lipid A <=> 1-PEtN-KDO2-lipid A. Phosphatidylethanolamine + 1-Dephospho-KDO2-lipid A <=> Diacylglycerol + 1-PEtN-KDO2-lipid A (R12202, EC 2.7.8.43). Catalysed by lipid A ethanolaminephosphotransferase: eptC (CFVI03293_1746).
- L-Serine <=> Pyruvate. L-Serine <=> Pyruvate + Ammonia (R00220, EC 4.3.1.19). Catalysed by threonine dehydratase: ilvA.
- 8-Amino-7-(carboxyamino)nonanoate <=> Dethiobiotin. 8-Amino-7-(carboxyamino)nonanoate + ATP <=> Dethiobiotin + ADP + Orthophosphate (R12934, EC 6.3.3.3). Catalysed by dethiobiotin synthetase: bioD.
- L-Arginine <=> Agmatine. L-Arginine <=> Agmatine + CO2 (R00566, EC 4.1.1.19). Catalysed by arginine decarboxylase: speA (CFVI03293_0857).
- (S)-Malate <=> Pyruvate + CO2. (S)-Malate + NADP+ <=> Pyruvate + CO2 + NADPH + H+ (R00216, EC 1.1.1.40). Catalysed by malate dehydrogenase (oxaloacetate-decarboxylating)(NADP+): mez (CFVI03293_1591).
- Sulfate <=> Adenylyl sulfate. ATP + Sulfate <=> Diphosphate + Adenylyl sulfate (R00529, EC 2.7.7.4). Catalysed by sulfate adenylyltransferase: sat (CFVI03293_0405).
- UDP-alpha-D-galactose <=> UDP-glucose. UDP-glucose <=> UDP-alpha-D-galactose (R00291, EC 5.1.3.2). Catalysed by UDP-glucose 4-epimerase: gne (CFVI03293_1430).
- 1-Acyl-sn-glycerol 3-phosphate <=> Phosphatidate. Phosphatidate + CoA <=> 1-Acyl-sn-glycerol 3-phosphate + Acyl-CoA (R02241, EC 2.3.1.51). Catalysed by 1-acyl-sn-glycerol-3-phosphate acyltransferase: plsC (CFVI03293_0805).
- (S)-1-Pyrroline-5-carboxylate <=> L-Proline. L-Proline + NAD+ <=> (S)-1-Pyrroline-5-carboxylate + NADH + H+ (R01248, EC 1.5.1.2). Catalysed by pyrroline-5-carboxylate reductase: proC.
- Prephenate <=> Phenylpyruvate. Prephenate <=> Phenylpyruvate + H2O + CO2 (R01373, EC 4.2.1.51). Catalysed by chorismate mutase / prephenate dehydratase: pheA.
- Phenylpyruvate <=> L-Phenylalanine. L-Phenylalanine + 2-Oxoglutarate <=> Phenylpyruvate + L-Glutamate (R00694, EC 2.6.1.1, 2.6.1.9). Catalysed by aspartate aminotransferase: aspB; histidinol-phosphate aminotransferase: hisC.
- Succinate semialdehyde <=> Succinate. Succinate semialdehyde + NAD+ + H2O <=> Succinate + NADH + H+ (R00713, EC 1.2.1.16). Catalysed by succinate-semialdehyde dehydrogenase / glutarate-semialdehyde dehydrogenase: gabD.
- Succinate semialdehyde <=> Succinate. Succinate semialdehyde + NADP+ + H2O <=> Succinate + NADPH + H+ (R00714, EC 1.2.1.16, 1.2.1.79). Catalysed by succinate-semialdehyde dehydrogenase / glutarate-semialdehyde dehydrogenase: gabD.
- L-Arogenate <=> L-Phenylalanine. L-Arogenate <=> L-Phenylalanine + H2O + CO2 (R00691, EC 4.2.1.51). Catalysed by chorismate mutase / prephenate dehydratase: pheA.
- D-Glucose 1-phosphate <=> D-Glucose 6-phosphate (R08639, EC 5.4.2.2). Catalysed by phosphomannomutase / phosphoglucomutase: CFVI03293_0103.
- Hexadecanoic acid <=> Palmitoyl-CoA. ATP + Hexadecanoic acid + CoA <=> AMP + Palmitoyl-CoA + Diphosphate (R01280, EC 6.2.1.3). Catalysed by long-chain-fatty-acid---CoA ligase: CFVI03293_1692.
- Ubiquinone + NADH + H+ => Ubiquinol + NAD+. Ubiquinone + NADH + H+ + 4 H+ <=> Ubiquinol + NAD+ + 4 H+ (R11945, EC 7.1.1.2). Catalysed by NADH-quinone oxidoreductase subunit A: nuoA (CFVI03293_0158); NADH-quinone oxidoreductase subunit B: nuoB (CFVI03293_0159); NADH-quinone oxidoreductase subunit E: nuoE (CFVI03293_0161); NADH-quinone oxidoreductase subunit F: nuoF (CFVI03293_0162), CFVI03293_1663; NADH-quinone oxidoreductase subunit G: nuoG (CFVI03293_0163); NADH-quinone oxidoreductase subunit H: nuoH (CFVI03293_0164); NADH-quinone oxidoreductase subunit I: nuoI (CFVI03293_0165); NADH-quinone oxidoreductase subunit J: nuoJ (CFVI03293_0166); NADH-quinone oxidoreductase subunit K: nuoK (CFVI03293_0167); NADH-quinone oxidoreductase subunit L: nuoL (CFVI03293_0168); NADH-quinone oxidoreductase subunit M: nuoM (CFVI03293_0169); NADH-quinone oxidoreductase subunit N: nuoN (CFVI03293_0170); NADH-quinone oxidoreductase subunit C/D: nuoCD (CFVI03293_0160).
- D-Ribose 5-phosphate <=> 5-Phospho-alpha-D-ribose 1-diphosphate. ATP + D-Ribose 5-phosphate <=> AMP + 5-Phospho-alpha-D-ribose 1-diphosphate (R01049, EC 2.7.6.1). Catalysed by ribose-phosphate pyrophosphokinase: prs (CFVI03293_1511).
- Malonyl-[acyl-carrier protein] + Hexadecanoyl-[acp] <=> 3-Oxostearoyl-[acp]. Hexadecanoyl-[acp] + Malonyl-[acyl-carrier protein] <=> 3-Oxostearoyl-[acp] + Acyl-carrier protein + CO2 (R07762, EC 2.3.1.179). Catalysed by 3-oxoacyl-[acyl-carrier-protein] synthase II: fabF.
- 3-Oxostearoyl-[acp] <=> (3R)-3-Hydroxyoctadecanoyl-[acyl-carrier protein]. 3-Oxostearoyl-[acp] + NADPH + H+ <=> (3R)-3-Hydroxyoctadecanoyl-[acyl-carrier protein] + NADP+ (R07763, EC 1.1.1.100). Catalysed by 3-oxoacyl-[acyl-carrier protein] reductase: fabG.
- (3R)-3-Hydroxyoctadecanoyl-[acyl-carrier protein] <=> (2E)-Octadecenoyl-[acp]. (3R)-3-Hydroxyoctadecanoyl-[acyl-carrier protein] <=> (2E)-Octadecenoyl-[acp] + H2O (R07764, EC 2.3.1.-, 4.2.1.-). Catalysed by 3-hydroxyacyl-[acyl-carrier-protein] dehydratase: fabZ.
- (2E)-Octadecenoyl-[acp] <=> Octadecanoyl-[acyl-carrier protein]. (2E)-Octadecenoyl-[acp] + NADH + H+ <=> Octadecanoyl-[acyl-carrier protein] + NAD+ (R07765, EC 1.3.1.9). Catalysed by enoyl-[acyl-carrier protein] reductase I: fabI.
- CoA <=> Acyl-carrier protein. CoA + Apo-[acyl-carrier protein] <=> Adenosine 3',5'-bisphosphate + Acyl-carrier protein (R01625, EC 2.7.8.7). Catalysed by holo-[acyl-carrier protein] synthase: acpS (CFVI03293_0832).
- Propanoyl-CoA <=> Propanoyl phosphate. Propanoyl-CoA + Orthophosphate <=> Propanoyl phosphate + CoA (R00921, EC 2.3.1.8). Catalysed by phosphate acetyltransferase: pta.
- L-Glutamate <=> L-Glutamine. L-Glutamine + H2O <=> L-Glutamate + Ammonia (R00256, EC 3.5.1.2, 6.3.5.5). Catalysed by carbamoyl-phosphate synthase large subunit: carB; carbamoyl-phosphate synthase small subunit: carA; phosphoribosylformylglycinamidine synthase subunit PurQ / glutaminase: purQ.
- L-Glutamate <=> D-Glutamate (R00260, EC 5.1.1.3). Catalysed by glutamate racemase: murI (CFVI03293_0586).
- 2-Oxoglutarate <=> L-Glutamate. 2 L-Glutamate + NADP+ <=> L-Glutamine + 2-Oxoglutarate + NADPH + H+ (R00114, EC 1.4.1.13). Catalysed by glutamate synthase (NADPH) large chain: gltB; glutamate synthase (NADPH) small chain: gltD.
- L-Glutamate <=> (S)-1-Pyrroline-5-carboxylate. (S)-1-Pyrroline-5-carboxylate + NAD+ + 2 H2O <=> L-Glutamate + NADH + H+ (R00707, EC 1.2.1.88). Catalysed by RHH-type transcriptional regulator, proline utilization regulon repressor / proline dehydrogenase / delta 1-pyrroline-5-carboxylate dehydrogenase: putA.
- (4R)-4-Hydroxy-2-oxoglutarate <=> L-erythro-4-Hydroxyglutamate. L-erythro-4-Hydroxyglutamate + 2-Oxoglutarate <=> (4R)-4-Hydroxy-2-oxoglutarate + L-Glutamate (R05052, EC 2.6.1.1). Catalysed by aspartate aminotransferase: aspB.
- L-erythro-4-Hydroxyglutamate <=> L-1-Pyrroline-3-hydroxy-5-carboxylate. L-1-Pyrroline-3-hydroxy-5-carboxylate + NAD+ + 2 H2O <=> L-erythro-4-Hydroxyglutamate + NADH + H+ (R04444, EC 1.2.1.88). Catalysed by RHH-type transcriptional regulator, proline utilization regulon repressor / proline dehydrogenase / delta 1-pyrroline-5-carboxylate dehydrogenase: putA.
- L-erythro-4-Hydroxyglutamate <=> L-1-Pyrroline-3-hydroxy-5-carboxylate. L-1-Pyrroline-3-hydroxy-5-carboxylate + NADP+ + 2 H2O <=> L-erythro-4-Hydroxyglutamate + NADPH + H+ (R04445, EC 1.2.1.88). Catalysed by RHH-type transcriptional regulator, proline utilization regulon repressor / proline dehydrogenase / delta 1-pyrroline-5-carboxylate dehydrogenase: putA.
- L-erythro-4-Hydroxyglutamate <=> L-4-Hydroxyglutamate semialdehyde. L-erythro-4-Hydroxyglutamate + NADH + H+ <=> L-4-Hydroxyglutamate semialdehyde + NAD+ + H2O (R05051, EC 1.2.1.88). Catalysed by RHH-type transcriptional regulator, proline utilization regulon repressor / proline dehydrogenase / delta 1-pyrroline-5-carboxylate dehydrogenase: putA.
- (4R)-4-Hydroxy-2-oxoglutarate <=> L-erythro-4-Hydroxyglutamate. D-Aspartate + (4R)-4-Hydroxy-2-oxoglutarate <=> Oxaloacetate + L-erythro-4-Hydroxyglutamate (R05053, EC 2.6.1.21). Catalysed by D-alanine transaminase: CFVI03293_0561.
- Glyoxylate <=> Glycolate. Glycolate + Acceptor <=> Glyoxylate + Reduced acceptor (R00476, EC 1.1.99.14). Catalysed by glycolate dehydrogenase FAD-linked subunit: CFVI03293_0661; glycolate dehydrogenase iron-sulfur subunit: CFVI03293_1599.
- Glycolaldehyde <=> Glycolate. Glycolaldehyde + NAD+ + H2O <=> Glycolate + NADH + H+ (R01333, EC 1.2.1.21). Catalysed by lactaldehyde dehydrogenase / glycolaldehyde dehydrogenase: aldA (CFVI03293_0070).
- Ammonia <=> Hydroxylamine. Ammonia + NAD+ + H2O <=> Hydroxylamine + NADH + H+ (R00143, EC 1.7.99.1). Catalysed by hydroxylamine reductase: CFVI03293_0836.
- alpha-Aminopropiononitrile <=> Alanine. alpha-Aminopropiononitrile + 2 H2O <=> Alanine + Ammonia (R03542, EC 3.5.5.1). Catalysed by nitrilase: CFVI03293_0611.
- gamma-Amino-gamma-cyanobutanoate <=> Glutamate. gamma-Amino-gamma-cyanobutanoate + 2 H2O <=> Glutamate + Ammonia (R01887, EC 3.5.5.1). Catalysed by nitrilase: CFVI03293_0611.
- L-Aspartate <=> D-Aspartate (R00491, EC 5.1.1.13). Catalysed by aspartate racemase: CFVI03293_1451.
- Methylglyoxal <=> Pyruvate. Methylglyoxal + NAD+ + H2O <=> Pyruvate + NADH + H+ (R00203, EC 1.2.1.22). Catalysed by lactaldehyde dehydrogenase / glycolaldehyde dehydrogenase: aldA.
- L-Cysteate <=> 3-Sulfopyruvate. L-Cysteate + 2-Oxoglutarate <=> 3-Sulfopyruvate + L-Glutamate (R02433, EC 2.6.1.1). Catalysed by aspartate aminotransferase: aspB.
- Pyruvate <=> D-Alanine. D-Alanine + 2-Oxoglutarate <=> Pyruvate + D-Glutamate (R01148, EC 2.6.1.21). Catalysed by D-alanine transaminase: CFVI03293_0561.
- D-Alanine <=> D-Alanyl-D-alanine. ATP + 2 D-Alanine <=> ADP + Orthophosphate + D-Alanyl-D-alanine (R01150, EC 6.3.2.4). Catalysed by D-alanine-D-alanine ligase: ddlA (CFVI03293_0941).
- Pyruvate <=> D-Alanine. D-Amino acid + Pyruvate <=> 2-Oxo acid + D-Alanine (R01344, EC 2.6.1.21). Catalysed by D-alanine transaminase: CFVI03293_0561.
- 3-Sulfinylpyruvate <=> 3-Sulfino-L-alanine. 3-Sulfino-L-alanine + 2-Oxoglutarate <=> 3-Sulfinylpyruvate + L-Glutamate (R02619, EC 2.6.1.1). Catalysed by aspartate aminotransferase: aspB.
- L-Cysteine + [Enzyme]-cysteine <=> [Enzyme]-S-sulfanylcysteine. [Enzyme]-cysteine + L-Cysteine <=> [Enzyme]-S-sulfanylcysteine + L-Alanine (R07460, EC 2.8.1.7). Catalysed by cysteine desulfurase: iscS (CFVI03293_1719).
- Mercaptopyruvate <=> L-Cysteine. L-Cysteine + 2-Oxoglutarate <=> Mercaptopyruvate + Glutamate (R00896, EC 2.6.1.1). Catalysed by aspartate aminotransferase: aspB.
- Phosphoenolpyruvate <=> Pyruvate. Nucleoside triphosphate + Pyruvate <=> NDP + Phosphoenolpyruvate (R02320, EC 2.7.1.40). Catalysed by pyruvate kinase: pykF.
- D-Glutamate <=> D-Glutamine. D-Glutamine + H2O <=> D-Glutamate + Ammonia (R01579, EC 3.5.1.2). Catalysed by phosphoribosylformylglycinamidine synthase subunit PurQ / glutaminase: purQ.
- (9Z,12Z,15Z)-Octadecatrienoic acid <=> Phosphatidylcholine. Phosphatidylcholine + H2O <=> 1-Acyl-sn-glycero-3-phosphocholine + (9Z,12Z,15Z)-Octadecatrienoic acid (R07859, EC 3.1.1.4). Catalysed by phospholipase A1/A2: pldA (CFVI03293_0198).
- (9Z,12Z,15Z)-Octadecatrienoic acid <=> Phosphatidylcholine. Phosphatidylcholine + H2O <=> 2-Acyl-sn-glycero-3-phosphocholine + (9Z,12Z,15Z)-Octadecatrienoic acid (R07860, EC 3.1.1.32). Catalysed by phospholipase A1/A2: pldA.
- D-Phenylalanine <=> Phenylpyruvate. D-Phenylalanine + 2-Oxoglutarate <=> Phenylpyruvate + D-Glutamate (R01582, EC 2.6.1.21). Catalysed by D-alanine transaminase: CFVI03293_0561.
- Itaconate <=> Itaconyl-CoA. ATP + Itaconate + CoA <=> ADP + Orthophosphate + Itaconyl-CoA (R02404, EC 6.2.1.5). Catalysed by succinyl-CoA synthetase alpha subunit: sucD; succinyl-CoA synthetase beta subunit: sucC.
- GTP <=> Guanosine 3'-diphosphate 5'-triphosphate. ATP + GTP <=> AMP + Guanosine 3'-diphosphate 5'-triphosphate (R00429, EC 2.7.6.5). Catalysed by GTP diphosphokinase / guanosine-3',5'-bis(diphosphate) 3'-diphosphatase: spoT (CFVI03293_1209).
- Guanosine 3'-diphosphate 5'-triphosphate <=> Guanosine 3',5'-bis(diphosphate). Guanosine 3'-diphosphate 5'-triphosphate + H2O <=> Guanosine 3',5'-bis(diphosphate) + Orthophosphate (R03409, EC 3.6.1.11, 3.6.1.40). Catalysed by exopolyphosphatase / guanosine-5'-triphosphate,3'-diphosphate pyrophosphatase: gppA (CFVI03293_0245), CFVI03293_0744.
- Guanosine 3',5'-bis(diphosphate) <=> GDP. Guanosine 3',5'-bis(diphosphate) + H2O <=> GDP + Diphosphate (R00336, EC 3.1.7.2). Catalysed by GTP diphosphokinase / guanosine-3',5'-bis(diphosphate) 3'-diphosphatase: spoT.
- GDP <=> GTP. GTP + Pyruvate <=> GDP + Phosphoenolpyruvate (R00430, EC 2.7.1.40). Catalysed by pyruvate kinase: pykF.
- 3',5'-Cyclic GMP <=> GMP. 3',5'-Cyclic GMP + H2O <=> GMP (R01234, EC 3.1.4.17). Catalysed by 3',5'-cyclic-nucleotide phosphodiesterase: CFVI03293_1093.
- Guanine <=> GMP. GMP + Diphosphate <=> Guanine + 5-Phospho-alpha-D-ribose 1-diphosphate (R01229, EC 2.4.2.22). Catalysed by xanthine phosphoribosyltransferase: CFVI03293_0579.
- Xanthine <=> Xanthosine 5'-phosphate. Xanthosine 5'-phosphate + Diphosphate <=> Xanthine + 5-Phospho-alpha-D-ribose 1-diphosphate (R02142, EC 2.4.2.22). Catalysed by xanthine phosphoribosyltransferase: CFVI03293_0579.
- Xanthosine 5'-phosphate <=> Xanthosine. Xanthosine 5'-phosphate + H2O <=> Xanthosine + Orthophosphate (R02719, EC 3.1.3.5). Catalysed by 5'/3'-nucleotidase: surE; 5'-nucleotidase / UDP-sugar diphosphatase: ushA.
- dGTP <=> dGMP. dGTP + H2O <=> dGMP + Diphosphate (R01855, EC 3.6.1.-). Catalysed by XTP/dITP diphosphohydrolase: CFVI03293_0274.
- Deoxyguanosine <=> dGMP. dGMP + H2O <=> Deoxyguanosine + Orthophosphate (R01968, EC 3.1.3.5). Catalysed by 5'/3'-nucleotidase: surE; 5'-nucleotidase / UDP-sugar diphosphatase: ushA.
- GTP <=> dGTP. GTP + Formate <=> dGTP + CO2 + H2O (R11633, EC 1.1.98.6). Catalysed by ribonucleoside-triphosphate reductase (formate): nrdD2 (CFVI03293_0020).
- Tetrahydrofolate <=> 10-Formyltetrahydrofolate. 10-Formyltetrahydrofolate + H2O <=> Formate + Tetrahydrofolate (R00944, EC 3.5.1.10). Catalysed by formyltetrahydrofolate deformylase: purU (CFVI03293_0927).
- Folinic acid <=> 5,10-Methenyltetrahydrofolate. ATP + Folinic acid + H+ <=> ADP + Orthophosphate + 5,10-Methenyltetrahydrofolate (R02301, EC 6.3.3.2). Catalysed by 5-formyltetrahydrofolate cyclo-ligase: CFVI03293_0497.
- Tetrahydrofolate <=> 10-Formyltetrahydrofolate. L-Methionyl-tRNA + 10-Formyltetrahydrofolate <=> Tetrahydrofolate + N-Formylmethionyl-tRNA (R03940, EC 2.1.2.9). Catalysed by methionyl-tRNA formyltransferase: fmt (CFVI03293_1568), CFVI03293_1628.
- Tetrahydrofolate <=> 5,10-Methenyltetrahydrofolate. 5'-Phosphoribosylglycinamide + 5,10-Methenyltetrahydrofolate + H2O <=> 5'-Phosphoribosyl-N-formylglycinamide + Tetrahydrofolate (R04326, EC 2.1.2.2). Catalysed by phosphoribosylglycinamide formyltransferase 1: purN.
- L-Methionine <=> Methanethiol. O-Acetyl-L-homoserine + Methanethiol <=> L-Methionine + Acetate (R00651, EC 2.5.1.49). Catalysed by O-acetylhomoserine (thiol)-lyase: metY (CFVI03293_0835).
- Adenylyl sulfate <=> P1,P4-Bis(5'-adenosyl)tetraphosphate. Adenylyl sulfate + ATP <=> Sulfate + P1,P4-Bis(5'-adenosyl)tetraphosphate (R01618, EC 2.7.7.53). Catalysed by ATP adenylyltransferase: CFVI03293_0637.
- Adenosine <=> Adenine. Adenosine + Orthophosphate <=> Adenine + alpha-D-Ribose 1-phosphate (R01561, EC 2.4.2.1). Catalysed by purine-nucleoside/S-methyl-5'-thioadenosine phosphorylase / adenosine deaminase: CFVI03293_1483.
- AMP <=> Adenine. AMP + Diphosphate <=> Adenine + 5-Phospho-alpha-D-ribose 1-diphosphate (R00190, EC 2.4.2.7). Catalysed by adenine phosphoribosyltransferase: apt (CFVI03293_1166).
- P1,P4-Bis(5'-adenosyl)tetraphosphate <=> ADP. ADP + ATP <=> Orthophosphate + P1,P4-Bis(5'-adenosyl)tetraphosphate (R00126, EC 2.7.7.53). Catalysed by ATP adenylyltransferase: CFVI03293_0637.
- 3',5'-Cyclic AMP <=> AMP. 3',5'-Cyclic AMP + H2O <=> AMP (R00191, EC 3.1.4.17). Catalysed by 3',5'-cyclic-nucleotide phosphodiesterase: CFVI03293_1093.
- dATP <=> dADP. dATP + Pyruvate <=> dADP + Phosphoenolpyruvate (R01138, EC 2.7.1.40). Catalysed by pyruvate kinase: pykF.
- dADP <=> dAMP. ATP + dAMP <=> ADP + dADP (R01547, EC 2.7.4.3). Catalysed by adenylate kinase: adk.
- dAMP <=> Deoxyadenosine. dAMP + H2O <=> Deoxyadenosine + Orthophosphate (R02088, EC 3.1.3.5). Catalysed by 5'/3'-nucleotidase: surE; 5'-nucleotidase / UDP-sugar diphosphatase: ushA.
- ATP <=> dATP. ATP + Formate <=> dATP + CO2 + H2O (R11634, EC 1.1.98.6). Catalysed by ribonucleoside-triphosphate reductase (formate): nrdD2.
- 1-(5'-Phosphoribosyl)-5-amino-4-imidazolecarboxamide <=> 5-Amino-4-imidazolecarboxyamide. 1-(5'-Phosphoribosyl)-5-amino-4-imidazolecarboxamide + Diphosphate <=> 5-Amino-4-imidazolecarboxyamide + 5-Phospho-alpha-D-ribose 1-diphosphate (R04378, EC 2.4.2.7). Catalysed by adenine phosphoribosyltransferase: apt.
